Path2Models BMID000000141922: Valine, leucine and isoleucine biosynthesis
Organism: Bifidobacterium breve (strain ACS-071-V-Sch8b)
24 reactions and 12 genes.
The model assigns no subsystems; reactions are grouped by the KEGG pathway of their KEGG reaction, so a group may be only a fragment of its pathway. Arrows are two-way because the pipeline did not curate directions.

reaction | equation | compartment | EC | gene rule | PMID
R03898 | H2O + citraconate(2-) <-> D-erythro-3-methylmalate(2-) | intracellular | 4.2.1.35 | HMPREF9228_1848 or HMPREF9228_1849 | -
(2R,3S)-3-methylmalate:NAD+ oxidoreductase | NADH(2-) + CO(2) + 2-oxobutanoate <-> D-erythro-3-methylmalate(2-) + NAD(+) | intracellular | 1.1.1.85, 1.1.1.n5 | HMPREF9228_1413 | -
3-Isopropylmalate:NAD+ oxidoreductase | H(+) + NADH(2-) + (2S)-2-isopropyl-3-oxosuccinate(2-) <-> NAD(+) + (2R,3S)-3-isopropylmalate(2-) | intracellular | 1.1.1.85 | HMPREF9228_1413 | -
3-Isopropylmalate hydro-lyase | (2R,3S)-3-isopropylmalate(2-) <-> 2-isopropylmaleate(2-) + H2O | intracellular | 4.2.1.33 | HMPREF9228_1848 or HMPREF9228_1849 | -
2-Isopropylmalate hydro-lyase | (2S)-2-isopropylmalate(2-) <-> 2-isopropylmaleate(2-) + H2O | intracellular | 4.2.1.33 | HMPREF9228_1848 or HMPREF9228_1849 | -
L-leucine:NAD+ oxidoreductase (deaminating) | H(+) + NADH(2-) + NH4(+) + 4-methyl-2-oxopentanoate <-> L-leucine zwitterion + H2O + NAD(+) | intracellular | 1.4.1.9 | HMPREF9228_0935 | -
L-Leucine:2-oxoglutarate aminotransferase | 4-methyl-2-oxopentanoate + L-glutamate <-> L-leucine zwitterion + 2-oxoglutarate | intracellular | 2.6.1.42, 2.6.1.6, 2.6.1.67 | HMPREF9228_0935 | -
L-Valine:2-oxoglutarate aminotransferase | 3-methyl-2-oxobutanoate + L-glutamate <-> L-valine zwitterion + 2-oxoglutarate | intracellular | 2.6.1.42, 2.6.1.6 | HMPREF9228_0935 or HMPREF9228_0863 | -
L-Isoleucine:2-oxoglutarate aminotransferase | 2-oxoglutarate + L-isoleucine zwitterion <-> (S)-3-methyl-2-oxovalerate + L-glutamate | intracellular | 2.6.1.42, 2.6.1.67 | HMPREF9228_0935 | -
(R)-2,3-Dihydroxy-3-methylpentanoate hydro-lyase | H2O + (S)-3-methyl-2-oxovalerate <-> (2R,3R)-2,3-dihydroxy-3-methylpentanoate | intracellular | 4.2.1.9 | HMPREF9228_0474 | -
(R)-2,3-Dihydroxy-3-methylpentanoate:NADP+ oxidoreductase (isomerizing) | H(+) + (R)-3-hydroxy-3-methyl-2-oxopentanoate + NADPH <-> (2R,3R)-2,3-dihydroxy-3-methylpentanoate + NADP(+) | intracellular | 1.1.1.86 | HMPREF9228_0107 or HMPREF9228_0108 | -
(R)-2,3-Dihydroxy-3-methylbutanoate:NADP+ oxidoreductase (isomerizing) | H(+) + 3-hydroxy-3-methyl-2-oxobutanoate + NADPH <-> NADP(+) + 2,3-dihydroxy-3-methylbutanoate | intracellular | 1.1.1.86 | HMPREF9228_0107 or HMPREF9228_0108 | -
2,3-Dihydroxy-3-methylbutanoate hydro-lyase | 2,3-dihydroxy-3-methylbutanoate <-> H2O + 3-methyl-2-oxobutanoate | intracellular | 4.2.1.9 | HMPREF9228_0474 | -
acetyl-CoA:3-methyl-2-oxobutanoate C-acetyltransferase (thioester-hydrolysing, carboxymethyl-forming) | H2O + acetyl-CoA(4-) + 3-methyl-2-oxobutanoate <-> H(+) + CoA + (2S)-2-isopropylmalate(2-) | intracellular | 2.3.3.13, 4.1.3.12 | HMPREF9228_0185 | -
L-Valine:pyruvate aminotransferase | 3-methyl-2-oxobutanoate + L-alanine zwitterion <-> L-valine zwitterion + pyruvate | intracellular | 2.6.1.66 | HMPREF9228_0863 or HMPREF9228_0935 | -
pyruvate:2-oxobutanoate acetaldehydetransferase (decarboxylating) | H(+) + 2-oxobutanoate + pyruvate <-> (S)-2-hydroxy-2-ethyl-3-oxobutanoate + CO(2) | intracellular | 2.2.1.6, 4.1.3.18 | HMPREF9228_0403 or HMPREF9228_0404 | -
(S)-2-Aceto-2-hydroxybutanoate:NADP+ oxidoreductase (isomerizing) | (S)-2-hydroxy-2-ethyl-3-oxobutanoate <-> (R)-3-hydroxy-3-methyl-2-oxopentanoate | intracellular | 1.1.1.86, 5.4.99.3 | HMPREF9228_0107 or HMPREF9228_0108 | -
pyruvate:pyruvate acetaldehydetransferase (decarboxylating) | H(+) + 2 pyruvate <-> CO(2) + 2-acetyllactate | intracellular | 2.2.1.6, 4.1.3.18 | HMPREF9228_0403 or HMPREF9228_0404 | -
2-Acetolactate methylmutase | 3-hydroxy-3-methyl-2-oxobutanoate <-> 2-acetyllactate | intracellular | 1.1.1.86, 5.4.99.3 | HMPREF9228_0107 or HMPREF9228_0108 | -
R01652 | H(+) + (2S)-2-isopropyl-3-oxosuccinate(2-) <-> CO(2) + 4-methyl-2-oxopentanoate | intracellular | 1.1.1.85 | HMPREF9228_1413 | -
L-Valine:NAD+ oxidoreductase(deaminating) | H(+) + NADH(2-) + NH4(+) + 3-methyl-2-oxobutanoate <-> L-valine zwitterion + H2O + NAD(+) | intracellular | 1.4.1.23, 1.4.1.9 | HMPREF9228_0863 or HMPREF9228_0935 | -
L-Isoleucine:NAD+ oxidoreductase(deaminating) | H2O + L-isoleucine zwitterion + NAD(+) <-> H(+) + NADH(2-) + NH4(+) + (S)-3-methyl-2-oxovalerate | intracellular | 1.4.1.9 | HMPREF9228_0935 | -
L-threonine ammonia-lyase (2-oxobutanoate-forming) | NH4(+) + 2-oxobutanoate <-> L-threonine zwitterion | intracellular | 4.3.1.19 | HMPREF9228_1953 | -
(R)-2-Methylmalate hydro-lyase | H2O + citraconate(2-) <-> D-citramalate(2-) | intracellular | 4.2.1.35 | HMPREF9228_1848 or HMPREF9228_1849 | -